Lreu_I5007 (Lactobacillus_reuteri_MM41A_GEM): Glycine and Serine Metabolism
Organism: Limosilactobacillus reuteri
6 reactions and 12 genes.
The model file names no subsystems; reactions are grouped by the subsystem or pathway that their identifiers have in BiGG, VMH, KEGG or MetaCyc, so a group may be only a fragment of its pathway.

1. D-serine dehydrogenase (DSERDHr)
   NADP+ + D-Serine ⇌ 2-Aminomalonate semialdehyde + H+ + NADPH  (cytosol)
   Genes: LRI_RS06115

2. L-serine dehydrogenase (LSERDHr), EC 1.1.1.276
   NADP+ + L-Serine ⇌ 2-Aminomalonate semialdehyde + H+ + NADPH  (cytosol)
   Genes: LRI_RS06115

3. Glycine hydroxymethyltransferase, reversible (GHMT2r), EC 2.1.2.1
   L-Serine + 5,6,7,8-Tetrahydrofolate ⇌ Glycine + H2O + 5,10-Methylenetetrahydrofolate  (cytosol)
   Genes: LRI_RS08105 or LRI_RS07360

4. Glycerate kinase (GLYCK2), EC 2.7.1.165, 2.7.1.31
   ATP + (R)-Glycerate → D-Glycerate 2-phosphate + ADP + H+  (cytosol)
   Genes: LRI_RS06345

5. L-serine deaminase (SERD_L), EC 4.3.1.15, 4.3.1.17, 4.3.1.19
   L-Serine → Ammonium + Pyruvate  (cytosol)
   Genes: (LRI_RS04145 and LRI_RS04140) or (b3708_missing or LRI_RS04145 or b4471_missing or b2797_missing or b3117_missing)

6. L-threonine dehydrogenase (THRD), EC 1.1.1.103
   NAD+ + L-Threonine → L-2-Amino-3-oxobutanoate + H+ + NADH  (cytosol)
   Genes: LRI_RS00815 or LRI_RS00175